Transport in an organism or community that the file does not name (part 26 of 103)
Subsystem of modelKMX_Insulin (edkerk/pcSecYeastSpecies), a genome-scale metabolic model of an organism or community that the file does not name. It holds 21468 reactions and 269 genes.
The model file names no subsystems; reactions are grouped by the subsystem or pathway that their identifiers have in BiGG, VMH, KEGG or MetaCyc, so a group may be only a fragment of its pathway.

reaction | equation | compartment | EC | gene rule | PMID
KLMA 50433 ERAD misfold sec Kar2p complex | 8 H2O[endoplasmic reticulum] + 8 ATP [endoplasmic reticulum] + KLMA_50433 [endoplasmic reticulum] → 8 H+[endoplasmic reticulum] + 8 phosphate [endoplasmic reticulum] + 8 ADP [endoplasmic reticulum] + KLMA_50433_misf [endoplasmic reticulum] | several | - | - | -
KLMA 50433 cycle accumulation sec acc kar2p complex | 80 H2O[endoplasmic reticulum] + 80 ATP [endoplasmic reticulum] + KLMA_50433_misf2 [endoplasmic reticulum] → 80 H+[endoplasmic reticulum] + 80 phosphate [endoplasmic reticulum] + 80 ADP [endoplasmic reticulum] + KLMA_50433_misfolding_acc [endoplasmic reticulum] | several | - | - | -
KLMA_50433_COPII_TransM_ERGL1B_sec_Sec12p_Sar1p_Sec23p_Sec24p_Bet1p_Bos1p_complex Pre budding complex forming for soluble proteins | H2O[endoplasmic reticulum] + GTP [endoplasmic reticulum] + KLMA_50433 [endoplasmic reticulum] → H+[endoplasmic reticulum] + GDP [endoplasmic reticulum] + phosphate [endoplasmic reticulum] + KLMA_50433_COP_coated [endoplasmic reticulum] | several | - | - | -
KLMA_50433_COPII_common_ERGLA_Sec12p_Sar1p_Sec23p_Sec24p_Erv29p COPII formation | KLMA_50433_COP_coated [endoplasmic reticulum] → KLMA 50433 COP coated [cytoplasm] | several | - | - | -
KLMA_50433_COPII_common_ERGLA_Ypt1p_Uso1p_bug1p_Bet3p_Bet5p_Trs20p_Trs23p_Trs31p_Trs33p COPII fusion | H2O [cytoplasm] + GTP [cytoplasm] + KLMA 50433 COP coated [cytoplasm] → H+ [cytoplasm] + phosphate [cytoplasm] + GDP [cytoplasm] + KLMA_50433[Golgi] [Golgi] | several | - | - | -
KLMA 50434 ERAD misfold sec Kar2p complex | 6 H2O[endoplasmic reticulum] + 6 ATP [endoplasmic reticulum] + KLMA_50434 [endoplasmic reticulum] → 6 H+[endoplasmic reticulum] + 6 phosphate [endoplasmic reticulum] + 6 ADP [endoplasmic reticulum] + KLMA_50434_misf [endoplasmic reticulum] | several | - | - | -
KLMA 50434 cycle accumulation sec acc kar2p complex | 60 H2O[endoplasmic reticulum] + 60 ATP [endoplasmic reticulum] + KLMA_50434_misf2 [endoplasmic reticulum] → 60 H+[endoplasmic reticulum] + 60 phosphate [endoplasmic reticulum] + 60 ADP [endoplasmic reticulum] + KLMA_50434_misfolding_acc [endoplasmic reticulum] | several | - | - | -
KLMA_50434_COPII_TransM_ERGL1B_sec_Sec12p_Sar1p_Sec23p_Sec24p_Bet1p_Bos1p_complex Pre budding complex forming for soluble proteins | H2O[endoplasmic reticulum] + GTP [endoplasmic reticulum] + KLMA_50434 [endoplasmic reticulum] → H+[endoplasmic reticulum] + GDP [endoplasmic reticulum] + phosphate [endoplasmic reticulum] + KLMA_50434_COP_coated [endoplasmic reticulum] | several | - | - | -
KLMA_50434_COPII_common_ERGLA_Sec12p_Sar1p_Sec23p_Sec24p_Erv29p COPII formation | KLMA_50434_COP_coated [endoplasmic reticulum] → KLMA 50434 COP coated [cytoplasm] | several | - | - | -
KLMA_50434_COPII_common_ERGLA_Ypt1p_Uso1p_bug1p_Bet3p_Bet5p_Trs20p_Trs23p_Trs31p_Trs33p COPII fusion | H2O [cytoplasm] + GTP [cytoplasm] + KLMA 50434 COP coated [cytoplasm] → H+ [cytoplasm] + phosphate [cytoplasm] + GDP [cytoplasm] + KLMA_50434[Golgi] [Golgi] | several | - | - | -
KLMA 50447 ERAD misfold sec Kar2p complex | 2 H2O[endoplasmic reticulum] + 2 ATP [endoplasmic reticulum] + KLMA_50447 [endoplasmic reticulum] → 2 H+[endoplasmic reticulum] + 2 phosphate [endoplasmic reticulum] + 2 ADP [endoplasmic reticulum] + KLMA_50447_misf [endoplasmic reticulum] | several | - | - | -
KLMA 50447 cycle accumulation sec acc kar2p complex | 20 H2O[endoplasmic reticulum] + 20 ATP [endoplasmic reticulum] + KLMA_50447_misf2 [endoplasmic reticulum] → 20 H+[endoplasmic reticulum] + 20 phosphate [endoplasmic reticulum] + 20 ADP [endoplasmic reticulum] + KLMA_50447_misfolding_acc [endoplasmic reticulum] | several | - | - | -
KLMA_50447_COPII_TransM_ERGL1B_sec_Sec12p_Sar1p_Sec23p_Sec24p_Bet1p_Bos1p_complex Pre budding complex forming for soluble proteins | H2O[endoplasmic reticulum] + GTP [endoplasmic reticulum] + KLMA_50447 [endoplasmic reticulum] → H+[endoplasmic reticulum] + GDP [endoplasmic reticulum] + phosphate [endoplasmic reticulum] + KLMA_50447_COP_coated [endoplasmic reticulum] | several | - | - | -
KLMA_50447_COPII_common_ERGLA_Sec12p_Sar1p_Sec23p_Sec24p_Erv29p COPII formation | KLMA_50447_COP_coated [endoplasmic reticulum] → KLMA 50447 COP coated [cytoplasm] | several | - | - | -
KLMA_50447_COPII_common_ERGLA_Ypt1p_Uso1p_bug1p_Bet3p_Bet5p_Trs20p_Trs23p_Trs31p_Trs33p COPII fusion | H2O [cytoplasm] + GTP [cytoplasm] + KLMA 50447 COP coated [cytoplasm] → H+ [cytoplasm] + phosphate [cytoplasm] + GDP [cytoplasm] + KLMA_50447[Golgi] [Golgi] | several | - | - | -
KLMA 50482 ERAD misfold sec Kar2p complex | 4 H2O[endoplasmic reticulum] + 4 ATP [endoplasmic reticulum] + KLMA_50482 [endoplasmic reticulum] → 4 H+[endoplasmic reticulum] + 4 phosphate [endoplasmic reticulum] + 4 ADP [endoplasmic reticulum] + KLMA_50482_misf [endoplasmic reticulum] | several | - | - | -
KLMA 50482 cycle accumulation sec acc kar2p complex | 40 H2O[endoplasmic reticulum] + 40 ATP [endoplasmic reticulum] + KLMA_50482_misf2 [endoplasmic reticulum] → 40 H+[endoplasmic reticulum] + 40 phosphate [endoplasmic reticulum] + 40 ADP [endoplasmic reticulum] + KLMA_50482_misfolding_acc [endoplasmic reticulum] | several | - | - | -
KLMA_50482_COPII_TransM_ERGL1B_sec_Sec12p_Sar1p_Sec23p_Sec24p_Bet1p_Bos1p_complex Pre budding complex forming for soluble proteins | H2O[endoplasmic reticulum] + GTP [endoplasmic reticulum] + KLMA_50482 [endoplasmic reticulum] → H+[endoplasmic reticulum] + GDP [endoplasmic reticulum] + phosphate [endoplasmic reticulum] + KLMA_50482_COP_coated [endoplasmic reticulum] | several | - | - | -
KLMA_50482_COPII_common_ERGLA_Sec12p_Sar1p_Sec23p_Sec24p_Erv29p COPII formation | KLMA_50482_COP_coated [endoplasmic reticulum] → KLMA 50482 COP coated [cytoplasm] | several | - | - | -
KLMA_50482_COPII_common_ERGLA_Ypt1p_Uso1p_bug1p_Bet3p_Bet5p_Trs20p_Trs23p_Trs31p_Trs33p COPII fusion | H2O [cytoplasm] + GTP [cytoplasm] + KLMA 50482 COP coated [cytoplasm] → H+ [cytoplasm] + phosphate [cytoplasm] + GDP [cytoplasm] + KLMA_50482[Golgi] [Golgi] | several | - | - | -
KLMA_50506_OG_M1_ERNG_FLI_NG_Cwh41p_complex ER Glycan trimming I | 5 H2O[endoplasmic reticulum] + KLMA_50506_OG_M1_G3M9 [endoplasmic reticulum] → 5 D-glucose[endoplasmic reticulum] + KLMA_50506_OG_M1_G2M9 [endoplasmic reticulum] | several | - | - | -
KLMA_50506_OG_M1_ERNG_FLII_NG_Rot2p_complex ER Glycan trimming II | 5 H2O[endoplasmic reticulum] + KLMA_50506_OG_M1_G2M9 [endoplasmic reticulum] → 5 D-glucose[endoplasmic reticulum] + KLMA_50506_OG_M1_G1M9 [endoplasmic reticulum] | several | - | - | -
KLMA_50506_OG_M1_ERNG_FLIII_NG_Rot2p_complex ER Glycan trimming III | 5 H2O[endoplasmic reticulum] + KLMA_50506_OG_M1_G1M9 [endoplasmic reticulum] → 5 D-glucose[endoplasmic reticulum] + KLMA_50506_OG_M1_M9 [endoplasmic reticulum] | several | - | - | -
KLMA_50506_OG_M1_ERNG_FLIV_NG_Mns1p_complex ER demanosylation I | 5 H2O[endoplasmic reticulum] + KLMA_50506_OG_M1_M9 [endoplasmic reticulum] → 5 D-mannose [endoplasmic reticulum] + KLMA_50506_OG_M1_M8 [endoplasmic reticulum] | several | - | - | -
KLMA_50506_OG_M1_M8_COPII_TransM_ERGL1B_sec_Sec12p_Sar1p_Sec23p_Sec24p_Bet1p_Bos1p_complex Pre budding complex forming for soluble proteins | H2O[endoplasmic reticulum] + GTP [endoplasmic reticulum] + KLMA_50506_OG_M1_M8 [endoplasmic reticulum] → H+[endoplasmic reticulum] + GDP [endoplasmic reticulum] + phosphate [endoplasmic reticulum] + KLMA_50506_OG_M1_M8_COP_coated [endoplasmic reticulum] | several | - | - | -
KLMA_50506_OG_M1_M8_COPII_common_ERGLA_Sec12p_Sar1p_Sec23p_Sec24p_Erv29p COPII formation | KLMA_50506_OG_M1_M8_COP_coated [endoplasmic reticulum] → KLMA 50506 OG M1 M8 COP coated [cytoplasm] | several | - | - | -
KLMA_50506_OG_M1_M8_COPII_common_ERGLA_Ypt1p_Uso1p_bug1p_Bet3p_Bet5p_Trs20p_Trs23p_Trs31p_Trs33p COPII fusion | H2O [cytoplasm] + GTP [cytoplasm] + KLMA 50506 OG M1 M8 COP coated [cytoplasm] → H+ [cytoplasm] + phosphate [cytoplasm] + GDP [cytoplasm] + KLMA 50506 OG M1 M8[Golgi] [Golgi] | several | - | - | -
KLMA 50506 OG M1 M9 ERAD misfold sec Kar2p complex | 22 H2O[endoplasmic reticulum] + 22 ATP [endoplasmic reticulum] + KLMA_50506_OG_M1_M9 [endoplasmic reticulum] → 22 H+[endoplasmic reticulum] + 22 phosphate [endoplasmic reticulum] + 22 ADP [endoplasmic reticulum] + KLMA_50506_OG_M1_M9_misf [endoplasmic reticulum] | several | - | - | -
KLMA_50506_OG_M1_M9_ER demanosylation_s_ERAD3A_sec_Mns1p_complex | 5 H2O[endoplasmic reticulum] + KLMA_50506_OG_M1_M9_misf_G1 [endoplasmic reticulum] → 5 D-mannose [endoplasmic reticulum] + KLMA_50506_OG_M1_M9_misf_G2 [endoplasmic reticulum] | several | - | - | -
KLMA_50506_OG_M1_M9_ERNG_FL_NG_Htm1p_Pdi1P complex ER demanosylation | 5 H2O[endoplasmic reticulum] + KLMA_50506_OG_M1_M9_misf_G2 [endoplasmic reticulum] → 5 D-mannose [endoplasmic reticulum] + KLMA_50506_OG_M1_M9_misf_G3 [endoplasmic reticulum] | several | - | - | -
KLMA 50506 OG M1 M9 cycle accumulation sec acc kar2p complex | 220 H2O[endoplasmic reticulum] + 220 ATP [endoplasmic reticulum] + KLMA_50506_OG_M1_M9_misf2 [endoplasmic reticulum] → 220 H+[endoplasmic reticulum] + 220 phosphate [endoplasmic reticulum] + 220 ADP [endoplasmic reticulum] + KLMA_50506_OG_M1_M9_misfolding_acc [endoplasmic reticulum] | several | - | - | -
KLMA 50507 ERAD misfold sec Kar2p complex | 21 H2O[endoplasmic reticulum] + 21 ATP [endoplasmic reticulum] + KLMA_50507 [endoplasmic reticulum] → 21 H+[endoplasmic reticulum] + 21 phosphate [endoplasmic reticulum] + 21 ADP [endoplasmic reticulum] + KLMA_50507_misf [endoplasmic reticulum] | several | - | - | -
KLMA_30124_GPI_the luminal part of the protein is attached to a GPI anchor via a phosphoethanolaminethe luminal part of the protein is attached to a GPI anchor via a phosphoethanolamine_GPIR_complex | 6-O-2-O-((2-aminoethyl)phosphoryl)-alpha-D-mannosyl-(1-2)-{alpha-D-mannosyl-2-O-((2-aminoethyl)phosphoryl)-(1-2)-alpha-D-mannosyl-(1-6)-2-O-((2-aminoethyl)phosphoryl)-alpha-D-mannosyl-(1-4)-alpha-D-glucosaminyl}-O-acyl-1-phosphatidyl-1D-myo-inositol [endoplasmic reticulum] + KLMA_30124 [endoplasmic reticulum] → H2O[endoplasmic reticulum] + KLMA_30124_GPI_G1 [endoplasmic reticulum] | several | - | - | -
KLMA_30124_GPI_removes the acyl chain from the inositol_Bst1p | KLMA_30124_GPI_G1 [endoplasmic reticulum] → palmitate [endoplasmic reticulum membrane] + KLMA_30124_GPI_G2 [endoplasmic reticulum] | several | - | - | -
KLMA 50507 cycle accumulation sec acc kar2p complex | 210 H2O[endoplasmic reticulum] + 210 ATP [endoplasmic reticulum] + KLMA_50507_misf2 [endoplasmic reticulum] → 210 H+[endoplasmic reticulum] + 210 phosphate [endoplasmic reticulum] + 210 ADP [endoplasmic reticulum] + KLMA_50507_misfolding_acc [endoplasmic reticulum] | several | - | - | -
KLMA_50507_COPII_TransM_ERGL1B_sec_Sec12p_Sar1p_Sec23p_Sec24p_Bet1p_Bos1p_complex Pre budding complex forming for soluble proteins | H2O[endoplasmic reticulum] + GTP [endoplasmic reticulum] + KLMA_50507 [endoplasmic reticulum] → H+[endoplasmic reticulum] + GDP [endoplasmic reticulum] + phosphate [endoplasmic reticulum] + KLMA_50507_COP_coated [endoplasmic reticulum] | several | - | - | -
KLMA_50507_COPII_common_ERGLA_Sec12p_Sar1p_Sec23p_Sec24p_Erv29p COPII formation | KLMA_50507_COP_coated [endoplasmic reticulum] → KLMA 50507 COP coated [cytoplasm] | several | - | - | -
KLMA_50507_COPII_common_ERGLA_Ypt1p_Uso1p_bug1p_Bet3p_Bet5p_Trs20p_Trs23p_Trs31p_Trs33p COPII fusion | H2O [cytoplasm] + GTP [cytoplasm] + KLMA 50507 COP coated [cytoplasm] → H+ [cytoplasm] + phosphate [cytoplasm] + GDP [cytoplasm] + KLMA_50507[Golgi] [Golgi] | several | - | - | -
KLMA 50550 ERAD misfold sec Kar2p complex | 4 H2O[endoplasmic reticulum] + 4 ATP [endoplasmic reticulum] + KLMA_50550 [endoplasmic reticulum] → 4 H+[endoplasmic reticulum] + 4 phosphate [endoplasmic reticulum] + 4 ADP [endoplasmic reticulum] + KLMA_50550_misf [endoplasmic reticulum] | several | - | - | -
KLMA 50550 cycle accumulation sec acc kar2p complex | 40 H2O[endoplasmic reticulum] + 40 ATP [endoplasmic reticulum] + KLMA_50550_misf2 [endoplasmic reticulum] → 40 H+[endoplasmic reticulum] + 40 phosphate [endoplasmic reticulum] + 40 ADP [endoplasmic reticulum] + KLMA_50550_misfolding_acc [endoplasmic reticulum] | several | - | - | -
KLMA_50550_COPII_TransM_ERGL1B_sec_Sec12p_Sar1p_Sec23p_Sec24p_Bet1p_Bos1p_complex Pre budding complex forming for soluble proteins | H2O[endoplasmic reticulum] + GTP [endoplasmic reticulum] + KLMA_50550 [endoplasmic reticulum] → H+[endoplasmic reticulum] + GDP [endoplasmic reticulum] + phosphate [endoplasmic reticulum] + KLMA_50550_COP_coated [endoplasmic reticulum] | several | - | - | -
KLMA_50550_COPII_common_ERGLA_Sec12p_Sar1p_Sec23p_Sec24p_Erv29p COPII formation | KLMA_50550_COP_coated [endoplasmic reticulum] → KLMA 50550 COP coated [cytoplasm] | several | - | - | -
KLMA_50550_COPII_common_ERGLA_Ypt1p_Uso1p_bug1p_Bet3p_Bet5p_Trs20p_Trs23p_Trs31p_Trs33p COPII fusion | H2O [cytoplasm] + GTP [cytoplasm] + KLMA 50550 COP coated [cytoplasm] → H+ [cytoplasm] + phosphate [cytoplasm] + GDP [cytoplasm] + KLMA_50550[Golgi] [Golgi] | several | - | - | -
KLMA_50573_ERNG_FLI_NG_Cwh41p_complex ER Glycan trimming I | 2 H2O[endoplasmic reticulum] + KLMA_50573_G3M9 [endoplasmic reticulum] → 2 D-glucose[endoplasmic reticulum] + KLMA_50573_G2M9 [endoplasmic reticulum] | several | - | - | -
KLMA_50573_ERNG_FLII_NG_Rot2p_complex ER Glycan trimming II | 2 H2O[endoplasmic reticulum] + KLMA_50573_G2M9 [endoplasmic reticulum] → 2 D-glucose[endoplasmic reticulum] + KLMA_50573_G1M9 [endoplasmic reticulum] | several | - | - | -
KLMA_50573_ERNG_FLIII_NG_Rot2p_complex ER Glycan trimming III | 2 H2O[endoplasmic reticulum] + KLMA_50573_G1M9 [endoplasmic reticulum] → 2 D-glucose[endoplasmic reticulum] + KLMA_50573_M9 [endoplasmic reticulum] | several | - | - | -
KLMA_50573_ERNG_FLIV_NG_Mns1p_complex ER demanosylation I | 2 H2O[endoplasmic reticulum] + KLMA_50573_M9 [endoplasmic reticulum] → 2 D-mannose [endoplasmic reticulum] + KLMA_50573_M8 [endoplasmic reticulum] | several | - | - | -
KLMA_50573_M8_COPII_TransM_ERGL1B_sec_Sec12p_Sar1p_Sec23p_Sec24p_Bet1p_Bos1p_complex Pre budding complex forming for soluble proteins | H2O[endoplasmic reticulum] + GTP [endoplasmic reticulum] + KLMA_50573_M8 [endoplasmic reticulum] → H+[endoplasmic reticulum] + GDP [endoplasmic reticulum] + phosphate [endoplasmic reticulum] + KLMA_50573_M8_COP_coated [endoplasmic reticulum] | several | - | - | -
KLMA_50573_M8_COPII_common_ERGLA_Sec12p_Sar1p_Sec23p_Sec24p_Erv29p COPII formation | KLMA_50573_M8_COP_coated [endoplasmic reticulum] → KLMA 50573 M8 COP coated [cytoplasm] | several | - | - | -
KLMA_50573_M8_COPII_common_ERGLA_Ypt1p_Uso1p_bug1p_Bet3p_Bet5p_Trs20p_Trs23p_Trs31p_Trs33p COPII fusion | H2O [cytoplasm] + GTP [cytoplasm] + KLMA 50573 M8 COP coated [cytoplasm] → H+ [cytoplasm] + phosphate [cytoplasm] + GDP [cytoplasm] + KLMA 50573 M8[Golgi] [Golgi] | several | - | - | -
KLMA 50573 M9 ERAD misfold sec Kar2p complex | 8 H2O[endoplasmic reticulum] + 8 ATP [endoplasmic reticulum] + KLMA_50573_M9 [endoplasmic reticulum] → 8 H+[endoplasmic reticulum] + 8 phosphate [endoplasmic reticulum] + 8 ADP [endoplasmic reticulum] + KLMA_50573_M9_misf [endoplasmic reticulum] | several | - | - | -
KLMA_50573_M9_ER demanosylation_s_ERAD3A_sec_Mns1p_complex | 2 H2O[endoplasmic reticulum] + KLMA_50573_M9_misf_G1 [endoplasmic reticulum] → 2 D-mannose [endoplasmic reticulum] + KLMA_50573_M9_misf_G2 [endoplasmic reticulum] | several | - | - | -
KLMA_50573_M9_ERNG_FL_NG_Htm1p_Pdi1P complex ER demanosylation | 2 H2O[endoplasmic reticulum] + KLMA_50573_M9_misf_G2 [endoplasmic reticulum] → 2 D-mannose [endoplasmic reticulum] + KLMA_50573_M9_misf_G3 [endoplasmic reticulum] | several | - | - | -
KLMA 50573 M9 cycle accumulation sec acc kar2p complex | 80 H2O[endoplasmic reticulum] + 80 ATP [endoplasmic reticulum] + KLMA_50573_M9_misf2 [endoplasmic reticulum] → 80 H+[endoplasmic reticulum] + 80 phosphate [endoplasmic reticulum] + 80 ADP [endoplasmic reticulum] + KLMA_50573_M9_misfolding_acc [endoplasmic reticulum] | several | - | - | -
KLMA 50578 ERAD misfold sec Kar2p complex | 8 H2O[endoplasmic reticulum] + 8 ATP [endoplasmic reticulum] + KLMA_50578 [endoplasmic reticulum] → 8 H+[endoplasmic reticulum] + 8 phosphate [endoplasmic reticulum] + 8 ADP [endoplasmic reticulum] + KLMA_50578_misf [endoplasmic reticulum] | several | - | - | -
KLMA 50578 cycle accumulation sec acc kar2p complex | 80 H2O[endoplasmic reticulum] + 80 ATP [endoplasmic reticulum] + KLMA_50578_misf2 [endoplasmic reticulum] → 80 H+[endoplasmic reticulum] + 80 phosphate [endoplasmic reticulum] + 80 ADP [endoplasmic reticulum] + KLMA_50578_misfolding_acc [endoplasmic reticulum] | several | - | - | -
KLMA_50578_s_COPII_normal_ERGL1A_sec_Sec12p_Sar1p_Sec23p_Sec24p_Erv29p_Bet1p_Bos1p_complex Pre budding complex forming for soluble proteins | H2O[endoplasmic reticulum] + GTP [endoplasmic reticulum] + KLMA_50578 [endoplasmic reticulum] → H+[endoplasmic reticulum] + GDP [endoplasmic reticulum] + phosphate [endoplasmic reticulum] + KLMA_50578_COP_coated [endoplasmic reticulum] | several | - | - | -
KLMA_50578_COPII_common_ERGLA_Sec12p_Sar1p_Sec23p_Sec24p_Erv29p COPII formation | KLMA_50578_COP_coated [endoplasmic reticulum] → KLMA 50578 COP coated [cytoplasm] | several | - | - | -
KLMA_50578_COPII_common_ERGLA_Ypt1p_Uso1p_bug1p_Bet3p_Bet5p_Trs20p_Trs23p_Trs31p_Trs33p COPII fusion | H2O [cytoplasm] + GTP [cytoplasm] + KLMA 50578 COP coated [cytoplasm] → H+ [cytoplasm] + phosphate [cytoplasm] + GDP [cytoplasm] + KLMA_50578[Golgi] [Golgi] | several | - | - | -
KLMA 50597 ERAD misfold sec Kar2p complex | H2O[endoplasmic reticulum] + ATP [endoplasmic reticulum] + KLMA_50597 [endoplasmic reticulum] → H+[endoplasmic reticulum] + phosphate [endoplasmic reticulum] + ADP [endoplasmic reticulum] + KLMA_50597_misf [endoplasmic reticulum] | several | - | - | -
KLMA 50597 cycle accumulation sec acc kar2p complex | 10 H2O[endoplasmic reticulum] + 10 ATP [endoplasmic reticulum] + KLMA_50597_misf2 [endoplasmic reticulum] → 10 H+[endoplasmic reticulum] + 10 phosphate [endoplasmic reticulum] + 10 ADP [endoplasmic reticulum] + KLMA_50597_misfolding_acc [endoplasmic reticulum] | several | - | - | -
KLMA_50597_COPII_TransM_ERGL1B_sec_Sec12p_Sar1p_Sec23p_Sec24p_Bet1p_Bos1p_complex Pre budding complex forming for soluble proteins | H2O[endoplasmic reticulum] + GTP [endoplasmic reticulum] + KLMA_50597 [endoplasmic reticulum] → H+[endoplasmic reticulum] + GDP [endoplasmic reticulum] + phosphate [endoplasmic reticulum] + KLMA_50597_COP_coated [endoplasmic reticulum] | several | - | - | -
KLMA_50597_COPII_common_ERGLA_Sec12p_Sar1p_Sec23p_Sec24p_Erv29p COPII formation | KLMA_50597_COP_coated [endoplasmic reticulum] → KLMA 50597 COP coated [cytoplasm] | several | - | - | -
KLMA_50597_COPII_common_ERGLA_Ypt1p_Uso1p_bug1p_Bet3p_Bet5p_Trs20p_Trs23p_Trs31p_Trs33p COPII fusion | H2O [cytoplasm] + GTP [cytoplasm] + KLMA 50597 COP coated [cytoplasm] → H+ [cytoplasm] + phosphate [cytoplasm] + GDP [cytoplasm] + KLMA_50597[Golgi] [Golgi] | several | - | - | -
KLMA_50609_ERNG_FLI_NG_Cwh41p_complex ER Glycan trimming I | 3 H2O[endoplasmic reticulum] + KLMA_50609_G3M9 [endoplasmic reticulum] → 3 D-glucose[endoplasmic reticulum] + KLMA_50609_G2M9 [endoplasmic reticulum] | several | - | - | -
KLMA_50609_ERNG_FLII_NG_Rot2p_complex ER Glycan trimming II | 3 H2O[endoplasmic reticulum] + KLMA_50609_G2M9 [endoplasmic reticulum] → 3 D-glucose[endoplasmic reticulum] + KLMA_50609_G1M9 [endoplasmic reticulum] | several | - | - | -
KLMA_50609_ERNG_FLIII_NG_Rot2p_complex ER Glycan trimming III | 3 H2O[endoplasmic reticulum] + KLMA_50609_G1M9 [endoplasmic reticulum] → 3 D-glucose[endoplasmic reticulum] + KLMA_50609_M9 [endoplasmic reticulum] | several | - | - | -
KLMA_50609_ERNG_FLIV_NG_Mns1p_complex ER demanosylation I | 3 H2O[endoplasmic reticulum] + KLMA_50609_M9 [endoplasmic reticulum] → 3 D-mannose [endoplasmic reticulum] + KLMA_50609_M8 [endoplasmic reticulum] | several | - | - | -
KLMA_50609_M8_COPII_TransM_ERGL1B_sec_Sec12p_Sar1p_Sec23p_Sec24p_Bet1p_Bos1p_complex Pre budding complex forming for soluble proteins | H2O[endoplasmic reticulum] + GTP [endoplasmic reticulum] + KLMA_50609_M8 [endoplasmic reticulum] → H+[endoplasmic reticulum] + GDP [endoplasmic reticulum] + phosphate [endoplasmic reticulum] + KLMA_50609_M8_COP_coated [endoplasmic reticulum] | several | - | - | -
KLMA_50609_M8_COPII_common_ERGLA_Sec12p_Sar1p_Sec23p_Sec24p_Erv29p COPII formation | KLMA_50609_M8_COP_coated [endoplasmic reticulum] → KLMA 50609 M8 COP coated [cytoplasm] | several | - | - | -
KLMA_50609_M8_COPII_common_ERGLA_Ypt1p_Uso1p_bug1p_Bet3p_Bet5p_Trs20p_Trs23p_Trs31p_Trs33p COPII fusion | H2O [cytoplasm] + GTP [cytoplasm] + KLMA 50609 M8 COP coated [cytoplasm] → H+ [cytoplasm] + phosphate [cytoplasm] + GDP [cytoplasm] + KLMA 50609 M8[Golgi] [Golgi] | several | - | - | -
KLMA 50609 M9 ERAD misfold sec Kar2p complex | 14 H2O[endoplasmic reticulum] + 14 ATP [endoplasmic reticulum] + KLMA_50609_M9 [endoplasmic reticulum] → 14 H+[endoplasmic reticulum] + 14 phosphate [endoplasmic reticulum] + 14 ADP [endoplasmic reticulum] + KLMA_50609_M9_misf [endoplasmic reticulum] | several | - | - | -
KLMA_50609_M9_ER demanosylation_s_ERAD3A_sec_Mns1p_complex | 3 H2O[endoplasmic reticulum] + KLMA_50609_M9_misf_G1 [endoplasmic reticulum] → 3 D-mannose [endoplasmic reticulum] + KLMA_50609_M9_misf_G2 [endoplasmic reticulum] | several | - | - | -
KLMA_50609_M9_ERNG_FL_NG_Htm1p_Pdi1P complex ER demanosylation | 3 H2O[endoplasmic reticulum] + KLMA_50609_M9_misf_G2 [endoplasmic reticulum] → 3 D-mannose [endoplasmic reticulum] + KLMA_50609_M9_misf_G3 [endoplasmic reticulum] | several | - | - | -
KLMA 50609 M9 cycle accumulation sec acc kar2p complex | 140 H2O[endoplasmic reticulum] + 140 ATP [endoplasmic reticulum] + KLMA_50609_M9_misf2 [endoplasmic reticulum] → 140 H+[endoplasmic reticulum] + 140 phosphate [endoplasmic reticulum] + 140 ADP [endoplasmic reticulum] + KLMA_50609_M9_misfolding_acc [endoplasmic reticulum] | several | - | - | -
KLMA 50625 ERAD misfold sec Kar2p complex | 14 H2O[endoplasmic reticulum] + 14 ATP [endoplasmic reticulum] + KLMA_50625 [endoplasmic reticulum] → 14 H+[endoplasmic reticulum] + 14 phosphate [endoplasmic reticulum] + 14 ADP [endoplasmic reticulum] + KLMA_50625_misf [endoplasmic reticulum] | several | - | - | -
KLMA 50625 cycle accumulation sec acc kar2p complex | 140 H2O[endoplasmic reticulum] + 140 ATP [endoplasmic reticulum] + KLMA_50625_misf2 [endoplasmic reticulum] → 140 H+[endoplasmic reticulum] + 140 phosphate [endoplasmic reticulum] + 140 ADP [endoplasmic reticulum] + KLMA_50625_misfolding_acc [endoplasmic reticulum] | several | - | - | -
KLMA_50625_COPII_TransM_ERGL1B_sec_Sec12p_Sar1p_Sec23p_Sec24p_Bet1p_Bos1p_complex Pre budding complex forming for soluble proteins | H2O[endoplasmic reticulum] + GTP [endoplasmic reticulum] + KLMA_50625 [endoplasmic reticulum] → H+[endoplasmic reticulum] + GDP [endoplasmic reticulum] + phosphate [endoplasmic reticulum] + KLMA_50625_COP_coated [endoplasmic reticulum] | several | - | - | -
KLMA_50625_COPII_common_ERGLA_Sec12p_Sar1p_Sec23p_Sec24p_Erv29p COPII formation | KLMA_50625_COP_coated [endoplasmic reticulum] → KLMA 50625 COP coated [cytoplasm] | several | - | - | -
KLMA_50625_COPII_common_ERGLA_Ypt1p_Uso1p_bug1p_Bet3p_Bet5p_Trs20p_Trs23p_Trs31p_Trs33p COPII fusion | H2O [cytoplasm] + GTP [cytoplasm] + KLMA 50625 COP coated [cytoplasm] → H+ [cytoplasm] + phosphate [cytoplasm] + GDP [cytoplasm] + KLMA_50625[Golgi] [Golgi] | several | - | - | -
KLMA_50637_GPI_removal of the unsaturated acyl chain at the sn-2 position of diacylglycerol to form lyso-GPI_Per1p | H2O[endoplasmic reticulum] + KLMA_50637_GPI_G2 [endoplasmic reticulum] → oleate [endoplasmic reticulum] + KLMA_50637_GPI_G3 [endoplasmic reticulum] | several | - | - | -
KLMA_50637_GPI_G6_M9_ER demanosylation_s_ERAD3A_sec_Mns1p_complex | 2 H2O[endoplasmic reticulum] + KLMA_50637_GPI_G6_M9_misf_G1 [endoplasmic reticulum] → 2 D-mannose [endoplasmic reticulum] + KLMA_50637_GPI_G6_M9_misf_G2 [endoplasmic reticulum] | several | - | - | -
KLMA_50637_GPI_G6_M9_ERNG_FL_NG_Htm1p_Pdi1P complex ER demanosylation | 2 H2O[endoplasmic reticulum] + KLMA_50637_GPI_G6_M9_misf_G2 [endoplasmic reticulum] → 2 D-mannose [endoplasmic reticulum] + KLMA_50637_GPI_G6_M9_misf_G3 [endoplasmic reticulum] | several | - | - | -
KLMA 50637 GPI G6 M9 GPImisfoldII | H2O[endoplasmic reticulum] + KLMA_50637_GPI_G6_M9_misf_G3 [endoplasmic reticulum] → 6-O-2-O-alpha-D-mannosyl-(1-2)-{alpha-D-mannosyl-2-O-((2-aminoethyl)phosphoryl)-(1-2)-alpha-D-mannosyl-(1-6)-2-O-((2-aminoethyl)phosphoryl)-alpha-D-mannosyl-(1-4)-alpha-D-glucosaminyl}-O-inositol-P-ceramide C (C26) [endoplasmic reticulum] + KLMA_50637_GPI_G6_M9_misf_G4 [endoplasmic reticulum] | several | - | - | -
KLMA 50637 GPI G6 M9 cycle accumulation sec acc kar2p complex | 140 H2O[endoplasmic reticulum] + 140 ATP [endoplasmic reticulum] + KLMA_50637_GPI_G6_M9_misf2 [endoplasmic reticulum] → 140 H+[endoplasmic reticulum] + 140 phosphate [endoplasmic reticulum] + 140 ADP [endoplasmic reticulum] + KLMA_50637_GPI_G6_M9_misfolding_acc [endoplasmic reticulum] | several | - | - | -
KLMA_60002_ERNG_FLI_NG_Cwh41p_complex ER Glycan trimming I | H2O[endoplasmic reticulum] + KLMA_60002_G3M9 [endoplasmic reticulum] → D-glucose[endoplasmic reticulum] + KLMA_60002_G2M9 [endoplasmic reticulum] | several | - | - | -
KLMA_60002_ERNG_FLII_NG_Rot2p_complex ER Glycan trimming II | H2O[endoplasmic reticulum] + KLMA_60002_G2M9 [endoplasmic reticulum] → D-glucose[endoplasmic reticulum] + KLMA_60002_G1M9 [endoplasmic reticulum] | several | - | - | -
KLMA_60002_ERNG_FLIII_NG_Rot2p_complex ER Glycan trimming III | H2O[endoplasmic reticulum] + KLMA_60002_G1M9 [endoplasmic reticulum] → D-glucose[endoplasmic reticulum] + KLMA_60002_M9 [endoplasmic reticulum] | several | - | - | -
KLMA_60002_ERNG_FLIV_NG_Mns1p_complex ER demanosylation I | H2O[endoplasmic reticulum] + KLMA_60002_M9 [endoplasmic reticulum] → D-mannose [endoplasmic reticulum] + KLMA_60002_M8 [endoplasmic reticulum] | several | - | - | -
KLMA_60002_M8_s_COPII_normal_ERGL1A_sec_Sec12p_Sar1p_Sec23p_Sec24p_Erv29p_Bet1p_Bos1p_complex Pre budding complex forming for soluble proteins | H2O[endoplasmic reticulum] + GTP [endoplasmic reticulum] + KLMA_60002_M8 [endoplasmic reticulum] → H+[endoplasmic reticulum] + GDP [endoplasmic reticulum] + phosphate [endoplasmic reticulum] + KLMA_60002_M8_COP_coated [endoplasmic reticulum] | several | - | - | -
KLMA_60002_M8_COPII_common_ERGLA_Sec12p_Sar1p_Sec23p_Sec24p_Erv29p COPII formation | KLMA_60002_M8_COP_coated [endoplasmic reticulum] → KLMA 60002 M8 COP coated [cytoplasm] | several | - | - | -
KLMA_60002_M8_COPII_common_ERGLA_Ypt1p_Uso1p_bug1p_Bet3p_Bet5p_Trs20p_Trs23p_Trs31p_Trs33p COPII fusion | H2O [cytoplasm] + GTP [cytoplasm] + KLMA 60002 M8 COP coated [cytoplasm] → H+ [cytoplasm] + phosphate [cytoplasm] + GDP [cytoplasm] + KLMA 60002 M8[Golgi] [Golgi] | several | - | - | -
KLMA 60002 M9 ERAD misfold sec Kar2p complex | 13 H2O[endoplasmic reticulum] + 13 ATP [endoplasmic reticulum] + KLMA_60002_M9 [endoplasmic reticulum] → 13 H+[endoplasmic reticulum] + 13 phosphate [endoplasmic reticulum] + 13 ADP [endoplasmic reticulum] + KLMA_60002_M9_misf [endoplasmic reticulum] | several | - | - | -
KLMA_60002_M9_ER demanosylation_s_ERAD3A_sec_Mns1p_complex | H2O[endoplasmic reticulum] + KLMA_60002_M9_misf_G1 [endoplasmic reticulum] → D-mannose [endoplasmic reticulum] + KLMA_60002_M9_misf_G2 [endoplasmic reticulum] | several | - | - | -
KLMA_60002_M9_ERNG_FL_NG_Htm1p_Pdi1P complex ER demanosylation | H2O[endoplasmic reticulum] + KLMA_60002_M9_misf_G2 [endoplasmic reticulum] → D-mannose [endoplasmic reticulum] + KLMA_60002_M9_misf_G3 [endoplasmic reticulum] | several | - | - | -
KLMA 60002 M9 cycle accumulation sec acc kar2p complex | 130 H2O[endoplasmic reticulum] + 130 ATP [endoplasmic reticulum] + KLMA_60002_M9_misf2 [endoplasmic reticulum] → 130 H+[endoplasmic reticulum] + 130 phosphate [endoplasmic reticulum] + 130 ADP [endoplasmic reticulum] + KLMA_60002_M9_misfolding_acc [endoplasmic reticulum] | several | - | - | -
KLMA_60009_ERNG_FLI_NG_Cwh41p_complex ER Glycan trimming I | 2 H2O[endoplasmic reticulum] + KLMA_60009_G3M9 [endoplasmic reticulum] → 2 D-glucose[endoplasmic reticulum] + KLMA_60009_G2M9 [endoplasmic reticulum] | several | - | - | -
KLMA_60009_ERNG_FLII_NG_Rot2p_complex ER Glycan trimming II | 2 H2O[endoplasmic reticulum] + KLMA_60009_G2M9 [endoplasmic reticulum] → 2 D-glucose[endoplasmic reticulum] + KLMA_60009_G1M9 [endoplasmic reticulum] | several | - | - | -
KLMA_60009_ERNG_FLIII_NG_Rot2p_complex ER Glycan trimming III | 2 H2O[endoplasmic reticulum] + KLMA_60009_G1M9 [endoplasmic reticulum] → 2 D-glucose[endoplasmic reticulum] + KLMA_60009_M9 [endoplasmic reticulum] | several | - | - | -
KLMA_60009_ERNG_FLIV_NG_Mns1p_complex ER demanosylation I | 2 H2O[endoplasmic reticulum] + KLMA_60009_M9 [endoplasmic reticulum] → 2 D-mannose [endoplasmic reticulum] + KLMA_60009_M8 [endoplasmic reticulum] | several | - | - | -
KLMA_60009_M8_COPII_TransM_ERGL1B_sec_Sec12p_Sar1p_Sec23p_Sec24p_Bet1p_Bos1p_complex Pre budding complex forming for soluble proteins | H2O[endoplasmic reticulum] + GTP [endoplasmic reticulum] + KLMA_60009_M8 [endoplasmic reticulum] → H+[endoplasmic reticulum] + GDP [endoplasmic reticulum] + phosphate [endoplasmic reticulum] + KLMA_60009_M8_COP_coated [endoplasmic reticulum] | several | - | - | -
KLMA_60009_M8_COPII_common_ERGLA_Sec12p_Sar1p_Sec23p_Sec24p_Erv29p COPII formation | KLMA_60009_M8_COP_coated [endoplasmic reticulum] → KLMA 60009 M8 COP coated [cytoplasm] | several | - | - | -
KLMA_60009_M8_COPII_common_ERGLA_Ypt1p_Uso1p_bug1p_Bet3p_Bet5p_Trs20p_Trs23p_Trs31p_Trs33p COPII fusion | H2O [cytoplasm] + GTP [cytoplasm] + KLMA 60009 M8 COP coated [cytoplasm] → H+ [cytoplasm] + phosphate [cytoplasm] + GDP [cytoplasm] + KLMA 60009 M8[Golgi] [Golgi] | several | - | - | -
KLMA 60009 M9 ERAD misfold sec Kar2p complex | 15 H2O[endoplasmic reticulum] + 15 ATP [endoplasmic reticulum] + KLMA_60009_M9 [endoplasmic reticulum] → 15 H+[endoplasmic reticulum] + 15 phosphate [endoplasmic reticulum] + 15 ADP [endoplasmic reticulum] + KLMA_60009_M9_misf [endoplasmic reticulum] | several | - | - | -
KLMA_30164_GPI_the luminal part of the protein is attached to a GPI anchor via a phosphoethanolaminethe luminal part of the protein is attached to a GPI anchor via a phosphoethanolamine_GPIR_complex | 6-O-2-O-((2-aminoethyl)phosphoryl)-alpha-D-mannosyl-(1-2)-{alpha-D-mannosyl-2-O-((2-aminoethyl)phosphoryl)-(1-2)-alpha-D-mannosyl-(1-6)-2-O-((2-aminoethyl)phosphoryl)-alpha-D-mannosyl-(1-4)-alpha-D-glucosaminyl}-O-acyl-1-phosphatidyl-1D-myo-inositol [endoplasmic reticulum] + KLMA_30164 [endoplasmic reticulum] → H2O[endoplasmic reticulum] + KLMA_30164_GPI_G1 [endoplasmic reticulum] | several | - | - | -
KLMA_30164_GPI_removes the acyl chain from the inositol_Bst1p | KLMA_30164_GPI_G1 [endoplasmic reticulum] → palmitate [endoplasmic reticulum membrane] + KLMA_30164_GPI_G2 [endoplasmic reticulum] | several | - | - | -
KLMA_60009_M9_ER demanosylation_s_ERAD3A_sec_Mns1p_complex | 2 H2O[endoplasmic reticulum] + KLMA_60009_M9_misf_G1 [endoplasmic reticulum] → 2 D-mannose [endoplasmic reticulum] + KLMA_60009_M9_misf_G2 [endoplasmic reticulum] | several | - | - | -
KLMA_60009_M9_ERNG_FL_NG_Htm1p_Pdi1P complex ER demanosylation | 2 H2O[endoplasmic reticulum] + KLMA_60009_M9_misf_G2 [endoplasmic reticulum] → 2 D-mannose [endoplasmic reticulum] + KLMA_60009_M9_misf_G3 [endoplasmic reticulum] | several | - | - | -
KLMA 60009 M9 cycle accumulation sec acc kar2p complex | 150 H2O[endoplasmic reticulum] + 150 ATP [endoplasmic reticulum] + KLMA_60009_M9_misf2 [endoplasmic reticulum] → 150 H+[endoplasmic reticulum] + 150 phosphate [endoplasmic reticulum] + 150 ADP [endoplasmic reticulum] + KLMA_60009_M9_misfolding_acc [endoplasmic reticulum] | several | - | - | -
KLMA_60036_ERNG_FLI_NG_Cwh41p_complex ER Glycan trimming I | 10 H2O[endoplasmic reticulum] + KLMA_60036_G3M9 [endoplasmic reticulum] → 10 D-glucose[endoplasmic reticulum] + KLMA_60036_G2M9 [endoplasmic reticulum] | several | - | - | -
KLMA_60036_ERNG_FLII_NG_Rot2p_complex ER Glycan trimming II | 10 H2O[endoplasmic reticulum] + KLMA_60036_G2M9 [endoplasmic reticulum] → 10 D-glucose[endoplasmic reticulum] + KLMA_60036_G1M9 [endoplasmic reticulum] | several | - | - | -
KLMA_60036_ERNG_FLIII_NG_Rot2p_complex ER Glycan trimming III | 10 H2O[endoplasmic reticulum] + KLMA_60036_G1M9 [endoplasmic reticulum] → 10 D-glucose[endoplasmic reticulum] + KLMA_60036_M9 [endoplasmic reticulum] | several | - | - | -
KLMA_60036_ERNG_FLIV_NG_Mns1p_complex ER demanosylation I | 10 H2O[endoplasmic reticulum] + KLMA_60036_M9 [endoplasmic reticulum] → 10 D-mannose [endoplasmic reticulum] + KLMA_60036_M8 [endoplasmic reticulum] | several | - | - | -
KLMA_60036_M8_COPII_TransM_ERGL1B_sec_Sec12p_Sar1p_Sec23p_Sec24p_Bet1p_Bos1p_complex Pre budding complex forming for soluble proteins | H2O[endoplasmic reticulum] + GTP [endoplasmic reticulum] + KLMA_60036_M8 [endoplasmic reticulum] → H+[endoplasmic reticulum] + GDP [endoplasmic reticulum] + phosphate [endoplasmic reticulum] + KLMA_60036_M8_COP_coated [endoplasmic reticulum] | several | - | - | -
KLMA_60036_M8_COPII_common_ERGLA_Sec12p_Sar1p_Sec23p_Sec24p_Erv29p COPII formation | KLMA_60036_M8_COP_coated [endoplasmic reticulum] → KLMA 60036 M8 COP coated [cytoplasm] | several | - | - | -
KLMA_60036_M8_COPII_common_ERGLA_Ypt1p_Uso1p_bug1p_Bet3p_Bet5p_Trs20p_Trs23p_Trs31p_Trs33p COPII fusion | H2O [cytoplasm] + GTP [cytoplasm] + KLMA 60036 M8 COP coated [cytoplasm] → H+ [cytoplasm] + phosphate [cytoplasm] + GDP [cytoplasm] + KLMA 60036 M8[Golgi] [Golgi] | several | - | - | -
KLMA 60036 M9 ERAD misfold sec Kar2p complex | 26 H2O[endoplasmic reticulum] + 26 ATP [endoplasmic reticulum] + KLMA_60036_M9 [endoplasmic reticulum] → 26 H+[endoplasmic reticulum] + 26 phosphate [endoplasmic reticulum] + 26 ADP [endoplasmic reticulum] + KLMA_60036_M9_misf [endoplasmic reticulum] | several | - | - | -
KLMA_60036_M9_ER demanosylation_s_ERAD3A_sec_Mns1p_complex | 10 H2O[endoplasmic reticulum] + KLMA_60036_M9_misf_G1 [endoplasmic reticulum] → 10 D-mannose [endoplasmic reticulum] + KLMA_60036_M9_misf_G2 [endoplasmic reticulum] | several | - | - | -
KLMA_60036_M9_ERNG_FL_NG_Htm1p_Pdi1P complex ER demanosylation | 10 H2O[endoplasmic reticulum] + KLMA_60036_M9_misf_G2 [endoplasmic reticulum] → 10 D-mannose [endoplasmic reticulum] + KLMA_60036_M9_misf_G3 [endoplasmic reticulum] | several | - | - | -
KLMA 60036 M9 cycle accumulation sec acc kar2p complex | 260 H2O[endoplasmic reticulum] + 260 ATP [endoplasmic reticulum] + KLMA_60036_M9_misf2 [endoplasmic reticulum] → 260 H+[endoplasmic reticulum] + 260 phosphate [endoplasmic reticulum] + 260 ADP [endoplasmic reticulum] + KLMA_60036_M9_misfolding_acc [endoplasmic reticulum] | several | - | - | -
KLMA_60037_GPI_removal of the unsaturated acyl chain at the sn-2 position of diacylglycerol to form lyso-GPI_Per1p | H2O[endoplasmic reticulum] + KLMA_60037_GPI_G2 [endoplasmic reticulum] → oleate [endoplasmic reticulum] + KLMA_60037_GPI_G3 [endoplasmic reticulum] | several | - | - | -
KLMA_60037_GPI_G6_M9_ER demanosylation_s_ERAD3A_sec_Mns1p_complex | 7 H2O[endoplasmic reticulum] + KLMA_60037_GPI_G6_M9_misf_G1 [endoplasmic reticulum] → 7 D-mannose [endoplasmic reticulum] + KLMA_60037_GPI_G6_M9_misf_G2 [endoplasmic reticulum] | several | - | - | -
KLMA_60037_GPI_G6_M9_ERNG_FL_NG_Htm1p_Pdi1P complex ER demanosylation | 7 H2O[endoplasmic reticulum] + KLMA_60037_GPI_G6_M9_misf_G2 [endoplasmic reticulum] → 7 D-mannose [endoplasmic reticulum] + KLMA_60037_GPI_G6_M9_misf_G3 [endoplasmic reticulum] | several | - | - | -
KLMA 60037 GPI G6 M9 GPImisfoldII | H2O[endoplasmic reticulum] + KLMA_60037_GPI_G6_M9_misf_G3 [endoplasmic reticulum] → 6-O-2-O-alpha-D-mannosyl-(1-2)-{alpha-D-mannosyl-2-O-((2-aminoethyl)phosphoryl)-(1-2)-alpha-D-mannosyl-(1-6)-2-O-((2-aminoethyl)phosphoryl)-alpha-D-mannosyl-(1-4)-alpha-D-glucosaminyl}-O-inositol-P-ceramide C (C26) [endoplasmic reticulum] + KLMA_60037_GPI_G6_M9_misf_G4 [endoplasmic reticulum] | several | - | - | -
KLMA 60037 GPI G6 M9 cycle accumulation sec acc kar2p complex | 560 H2O[endoplasmic reticulum] + 560 ATP [endoplasmic reticulum] + KLMA_60037_GPI_G6_M9_misf2 [endoplasmic reticulum] → 560 H+[endoplasmic reticulum] + 560 phosphate [endoplasmic reticulum] + 560 ADP [endoplasmic reticulum] + KLMA_60037_GPI_G6_M9_misfolding_acc [endoplasmic reticulum] | several | - | - | -
KLMA_60040_ERNG_FLI_NG_Cwh41p_complex ER Glycan trimming I | H2O[endoplasmic reticulum] + KLMA_60040_G3M9 [endoplasmic reticulum] → D-glucose[endoplasmic reticulum] + KLMA_60040_G2M9 [endoplasmic reticulum] | several | - | - | -
KLMA_60040_ERNG_FLII_NG_Rot2p_complex ER Glycan trimming II | H2O[endoplasmic reticulum] + KLMA_60040_G2M9 [endoplasmic reticulum] → D-glucose[endoplasmic reticulum] + KLMA_60040_G1M9 [endoplasmic reticulum] | several | - | - | -
KLMA_60040_ERNG_FLIII_NG_Rot2p_complex ER Glycan trimming III | H2O[endoplasmic reticulum] + KLMA_60040_G1M9 [endoplasmic reticulum] → D-glucose[endoplasmic reticulum] + KLMA_60040_M9 [endoplasmic reticulum] | several | - | - | -
KLMA_60040_ERNG_FLIV_NG_Mns1p_complex ER demanosylation I | H2O[endoplasmic reticulum] + KLMA_60040_M9 [endoplasmic reticulum] → D-mannose [endoplasmic reticulum] + KLMA_60040_M8 [endoplasmic reticulum] | several | - | - | -
KLMA_60040_M8_COPII_TransM_ERGL1B_sec_Sec12p_Sar1p_Sec23p_Sec24p_Bet1p_Bos1p_complex Pre budding complex forming for soluble proteins | H2O[endoplasmic reticulum] + GTP [endoplasmic reticulum] + KLMA_60040_M8 [endoplasmic reticulum] → H+[endoplasmic reticulum] + GDP [endoplasmic reticulum] + phosphate [endoplasmic reticulum] + KLMA_60040_M8_COP_coated [endoplasmic reticulum] | several | - | - | -